KBase model GCF_001007995.1: Fatty acid biosynthesis
Organism: Deinococcus soli (ex Cha et al. 2016)
29 reactions and 17 genes.
The model file names no subsystems; reactions are grouped by the subsystem or pathway that their identifiers have in BiGG, VMH, KEGG or MetaCyc, so a group may be only a fragment of its pathway.

reaction | equation | compartment | EC | gene rule | PMID
biotin-carboxyl-carrier-protein:carbon-dioxide ligase (ADP-forming) | ATP + H2CO3 + Holo-[carboxylase] <=> ADP + Phosphate + H+ + Carboxybiotin-carboxyl-carrier protein | cytosol | 6.3.4.14 | SY84_RS06085 and SY84_RS06090 and SY84_RS09485 | -
Dodecanoyl-[acyl-carrier protein]:malonyl-CoA C-acyltransferase(decarboxylating, oxoacyl- and enoyl-reducing) | NADH + 2 H+ + (2E)-Dodecenoyl-[acp] => NAD + Dodecanoyl-ACP | cytosol | 1.3.1.9, 2.3.1.86 | SY84_RS10030 | -
dodecanoyl-[acyl-carrier-protein]:malonyl-[acyl-carrier-protein] C-acyltransferase (decarboxylating) | Dodecanoyl-ACP + Malonyl-acyl-carrierprotein- => CO2 + 3-oxotetradecanoyl-acp + ACP | cytosol | 2.3.1.179, 2.3.1.180, 2.3.1.41 | SY84_RS05300 and SY84_RS05325 | -
(3R)-3-Hydroxytetradecanoyl-[acyl-carrier-protein]:NADP+ oxidoreductase | NADP + HMA <=> NADPH + 3-oxotetradecanoyl-acp | cytosol | 1.1.1.100, 2.3.1.85, 2.3.1.86 | SY84_RS12140 and SY84_RS04925 and SY84_RS10490 and SY84_RS07415 and SY84_RS09435 and SY84_RS12905 and SY84_RS05315 and SY84_RS11960 and SY84_RS04550 | -
[Acyl-carrier-protein] acetyltransferase | CoA + H+ + hexadecanoyl-acp <=> Palmitoyl-CoA + ACP | cytosol | - | SY84_RS05305 | -
Malonyl-CoA:[acyl-carrier-protein] S-malonyltransferase | H+ + Malonyl-CoA + ACP <=> CoA + Malonyl-acyl-carrierprotein- | cytosol | 2.3.1.39, 2.3.1.85, 2.3.1.86 | SY84_RS05305 | -
butyryl-[acyl-carrier protein]:malonyl-[acyl-carrier-protein] C-acyltransferase (decarboxylating) | Butyryl-ACP + Malonyl-acyl-carrierprotein- => CO2 + 3-Oxohexanoyl-[acp] + ACP | cytosol | 2.3.1.179, 2.3.1.180, 2.3.1.41 | SY84_RS05300 and SY84_RS05325 | -
(3R)-3-Hydroxyhexanoyl-[acyl-carrier-protein]:NADP+ oxidoreductase | NADP + D-3-Hydroxyhexanoyl-[acp] <=> NADPH + 3-Oxohexanoyl-[acp] | cytosol | 1.1.1.100, 2.3.1.85, 2.3.1.86 | SY84_RS12140 and SY84_RS04925 and SY84_RS10490 and SY84_RS07415 and SY84_RS09435 and SY84_RS12905 and SY84_RS05315 and SY84_RS11960 and SY84_RS04550 | -
acetyl-CoA:[acyl-carrier-protein] S-acetyltransferase | Acetyl-CoA + ACP <=> CoA + Acetyl-ACP | cytosol | 2.3.1.179, 2.3.1.180, 2.3.1.38 | SY84_RS05300 and SY84_RS05325 | -
Acyl-[acyl-carrier-protein]:malonyl-[acyl-carrier-protein] C-acyltransferase (decarboxylating) | Malonyl-acyl-carrierprotein- + Acetyl-ACP => CO2 + Acetoacetyl-ACP + ACP | cytosol | 2.3.1.179, 2.3.1.180, 2.3.1.41 | SY84_RS05300 and SY84_RS05325 | -
(3R)-3-Hydroxybutanoyl-[acyl-carrier protein]:NADP+ oxidoreductase | NADP + (R)-3-Hydroxybutanoyl-[acyl-carrier protein] <=> NADPH + Acetoacetyl-ACP | cytosol | 1.1.1.100, 2.3.1.85, 2.3.1.86 | SY84_RS12140 and SY84_RS04925 and SY84_RS10490 and SY84_RS07415 and SY84_RS09435 and SY84_RS12905 and SY84_RS05315 and SY84_RS11960 and SY84_RS04550 | -
fatty-acyl-ACP synthase (n-C14:0ACP), mitochondrial | H2O + 2 NADP + CO2 + Myristoyl-ACP + ACP => 2 NADPH + 2 H+ + Dodecanoyl-ACP + Malonyl-acyl-carrierprotein- | cytosol | - | - | -
hexanoyl-[acyl-carrier protein]:malonyl-[acyl-carrier-protein] C-acyltransferase (decarboxylating) | H+ + Hexanoyl-ACP + Malonyl-acyl-carrierprotein- => CO2 + 3-oxooctanoyl-acp + ACP | cytosol | 2.3.1.179, 2.3.1.180, 2.3.1.41 | SY84_RS05300 and SY84_RS05325 | -
(3R)-3-Hydroxyoctanoyl-[acyl-carrier-protein]:NADP+ oxidoreductase | NADP + (R)-3-Hydroxyoctanoyl-[acyl-carrier protein] <=> NADPH + H+ + 3-oxooctanoyl-acp | cytosol | 1.1.1.100, 2.3.1.85, 2.3.1.86 | SY84_RS04925 and SY84_RS12140 and SY84_RS10490 and SY84_RS07415 and SY84_RS09435 and SY84_RS12905 and SY84_RS05315 and SY84_RS11960 and SY84_RS04550 | -
Decanoyl-[acyl-carrier protein]:malonyl-[acyl-carrier-protein] C-acyltransferase (decarboxylating) | Decanoyl-ACP + Malonyl-acyl-carrierprotein- => CO2 + 3-oxododecanoyl-acp + ACP | cytosol | 2.3.1.179, 2.3.1.180, 2.3.1.41 | SY84_RS05300 and SY84_RS05325 | -
(3R)-3-Hydroxydodecanoyl-[acyl-carrier-protein]:NADP+ oxidoreductase | NADP + D-3-Hydroxydodecanoyl-[acp] <=> NADPH + 3-oxododecanoyl-acp | cytosol | 1.1.1.100, 2.3.1.85, 2.3.1.86 | SY84_RS04925 and SY84_RS12140 and SY84_RS10490 and SY84_RS07415 and SY84_RS09435 and SY84_RS12905 and SY84_RS05315 and SY84_RS11960 and SY84_RS04550 | -
Tetradecanoyl-[acyl-carrier protein]:malonyl-[acyl-carrier-protein] C-acyltransferase (decarboxylating) | Myristoyl-ACP + Malonyl-acyl-carrierprotein- => CO2 + 3-oxohexadecanoyl-acp + ACP | cytosol | 2.3.1.179, 2.3.1.180, 2.3.1.41 | SY84_RS05300 and SY84_RS05325 | -
(3R)-3-Hydroxypalmitoyl-[acyl-carrier-protein]:NADP+ oxidoreductase | NADP + R-3-hydroxypalmitoyl-acyl-carrierprotein- <=> NADPH + 3-oxohexadecanoyl-acp | cytosol | 1.1.1.100, 2.3.1.85, 2.3.1.86 | SY84_RS12140 and SY84_RS04925 and SY84_RS10490 and SY84_RS07415 and SY84_RS09435 and SY84_RS12905 and SY84_RS05315 and SY84_RS11960 and SY84_RS04550 | -
Octanoyl-[acyl-carrier protein]:malonyl-[acyl-carrier-protein] C-acyltransferase (decarboxylating) | Octanoyl-ACP + Malonyl-acyl-carrierprotein- => CO2 + 3-oxodecanoyl-acp + ACP | cytosol | 2.3.1.179, 2.3.1.180, 2.3.1.41 | SY84_RS05300 and SY84_RS05325 | -
(3R)-3-Hydroxydecanoyl-[acyl-carrier-protein]:NADP+ oxidoreductase | NADP + (R)-3-Hydroxydecanoyl-[acyl-carrier protein] <=> NADPH + H+ + 3-oxodecanoyl-acp | cytosol | 1.1.1.100, 2.3.1.85, 2.3.1.86 | SY84_RS12140 and SY84_RS04925 and SY84_RS10490 and SY84_RS07415 and SY84_RS09435 and SY84_RS12905 and SY84_RS05315 and SY84_RS11960 and SY84_RS04550 | -
Decanoyl-[acyl-carrier protein]:malonyl-CoA C-acyltransferase(decarboxylating, oxoacyl- and enoyl-reducing) | NADH + 2 H+ + (2E)-Decenoyl-[acp] => NAD + Decanoyl-ACP | cytosol | 1.3.1.9, 2.3.1.86 | SY84_RS10030 | -
Butyryl-[acyl-carrier protein]:malonyl-CoA C-acyltransferase(decarboxylating, oxoacyl- and enoyl-reducing) | NADH + 2 H+ + But-2-enoyl-[acyl-carrier protein] => NAD + Butyryl-ACP | cytosol | 1.3.1.9, 2.3.1.86 | SY84_RS10030 | -
rxn07579 | NADH + H+ + (2E)-Octadecenoyl-[acp] <=> NAD + Stearoyl-[acyl-carrier protein] | cytosol | 1.3.1.-, 1.3.1.9 | SY84_RS10030 | -
fatty-acid--CoA ligase (hexadecenoate), peroxisomal | ATP + CoA + hexadecenoate => PPi + AMP + Hexadecenoyl-CoA | cytosol | - | SY84_RS13365 | -
Octanoyl-[acyl-carrier protein]:malonyl-CoA C-acyltransferase(decarboxylating, oxoacyl- and enoyl-reducing) | NADH + H+ + (2E)-Octenoyl-[acp] => NAD + Octanoyl-ACP | cytosol | 1.3.1.9, 2.3.1.86 | SY84_RS10030 | -
Palmitate:CoA ligase (AMP-forming) | ATP + CoA + Palmitate => PPi + AMP + H+ + Palmitoyl-CoA | cytosol | 6.2.1.3 | SY84_RS13365 | -
Hexadecanoyl-[acyl-carrier protein]:malonyl-CoA C-acyltransferase(decarboxylating, oxoacyl- and enoyl-reducing) | NADH + H+ + (2E)-Hexadecenoyl-[acp] => NAD + hexadecanoyl-acp | cytosol | 1.3.1.9, 2.3.1.86 | SY84_RS10030 | -
Tetradecanoyl-[acyl-carrier protein]:malonyl-CoA C-acyltransferase(decarboxylating, oxoacyl- and enoyl-reducing) | NADH + 2 H+ + (2E)-Tetradecenoyl-[acp] => NAD + Myristoyl-ACP | cytosol | 1.3.1.9, 2.3.1.86 | SY84_RS10030 | -
Hexanoyl-[acyl-carrier protein]:malonyl-CoA C-acyltransferase(decarboxylating, oxoacyl- and enoyl-reducing) | NADH + H+ + (2E)-Hexenoyl-[acp] => NAD + Hexanoyl-ACP | cytosol | 1.3.1.9, 2.3.1.86 | SY84_RS10030 | -

Genes: SY84_RS05300, SY84_RS05325, SY84_RS06085, SY84_RS06090, SY84_RS09485, SY84_RS10030, SY84_RS05305, SY84_RS12140, SY84_RS04925, SY84_RS10490, SY84_RS07415, SY84_RS09435, SY84_RS12905, SY84_RS05315, SY84_RS11960, SY84_RS04550, SY84_RS13365